One subsystem of ST32116_grampos_2022gapclosed (jeremymchacon/comets_protocols), a genome-scale metabolic model of an organism or community that the file does not name: 4 reactions and 3 genes.
The model file names no subsystems; reactions are grouped by the subsystem or pathway that their identifiers have in BiGG, VMH, KEGG or MetaCyc, so a group may be only a fragment of its pathway.

reaction | equation | compartment | EC | gene rule | PMID
Beta-glucosidase | H2O + Cellobiose → 2 D-Glucose | cytosol | 3.2.1.74 | ST2774272199 | -
Beta-fructofuranosidase | H2O + Alpha,alpha'-Trehalose 6-phosphate → D-Fructose + D-Glucose 6-phosphate | cytosol | - | ST2774275594 | -
Maltose 6  phosphate glucosidase | H2O + Maltose 6'-phosphate → D-Glucose 6-phosphate + D-Glucose | cytosol | 3.2.1.122 | ST2774275594 | -
Alpha glucosidase | H2O + Maltose → 2 D-Glucose | cytosol | 3.2.1.20 | ST2774272040 | -

Genes: ST2774272199, ST2774275594, ST2774272040

Subsystem: Starch and sucrose metabolism